Fatty acid elongation in Lactobacillus iners
Subsystem of Lactobacillus iners UPII 143-D (Tjmoutinho/Lactobacillus), a genome-scale metabolic model of Lactobacillus iners. It holds 6 reactions and 1 gene.
The model file names no subsystems; reactions are grouped by the subsystem or pathway that their identifiers have in BiGG, VMH, KEGG or MetaCyc, so a group may be only a fragment of its pathway.

1. Hexanoyl-CoA:acetyl-CoA C-acyltransferase, EC 2.3.1.16
   Acetyl-CoA + Hexanoyl-CoA <-> CoA + 3-Oxooctanoyl-CoA  (cytosol)
   Genes: 928327_._3_._peg_._144

2. Octanoyl-CoA:acetyl-CoA C-acyltransferase, EC 2.3.1.16
   Acetyl-CoA + Octanoyl-CoA <-> CoA + 3-Oxodecanoyl-CoA  (cytosol)
   Genes: 928327_._3_._peg_._144

3. myristoyl-CoA:acetylCoA C-myristoyltransferase, EC 2.3.1.155, 2.3.1.16
   Acetyl-CoA + Myristoyl-CoA <-> CoA + 3-Oxopalmitoyl-CoA  (cytosol)
   Genes: 928327_._3_._peg_._144

4. Decanoyl-CoA:acetyl-CoA C-acyltransferase, EC 2.3.1.16
   Acetyl-CoA + Decanoyl-CoA <-> CoA + 3-Oxododecanoyl-CoA  (cytosol)
   Genes: 928327_._3_._peg_._144

5. butanoyl-CoA:acetyl-CoA C-butanoyltransferase, EC 2.3.1.16, 2.3.1.9
   Acetyl-CoA + Butyryl-CoA <-> CoA + 3-Oxohexanoyl-CoA  (cytosol)
   Genes: 928327_._3_._peg_._144 or 928327_._3_._peg_._144

6. Lauroyl-CoA:acetyl-CoA C-acyltransferase, EC 2.3.1.16
   Acetyl-CoA + Lauroyl-CoA <-> CoA + 3-Oxotetradecanoyl-CoA  (cytosol)
   Genes: 928327_._3_._peg_._144